A KEGG organism pathway
Organism: Delftia lacustris (Prokaryotes > Bacteria > Betaproteobacteria > Delftia)
Projected from a reference pathway through KEGG orthologs, so not all of it need apply to this organism.

## Reaction sequence 1
Step 1: Nitrate => Nitrite. Nitrite + Acceptor + H2O <=> Nitrate + Reduced acceptor (R00798, EC 1.7.99.-). Catalysed by nitrate reductase / nitrite oxidoreductase, alpha subunit: I6G47_19020; nitrate reductase / nitrite oxidoreductase, beta subunit: narH (I6G47_19015); assimilatory nitrate reductase catalytic subunit: I6G47_12325; nitrate reductase gamma subunit: narI (I6G47_19005). Alternatively: Nitrate + Hydroquinone <=> Nitrite + Quinone + H2O (R09497, EC 1.7.5.1). Catalysed by nitrate reductase / nitrite oxidoreductase, alpha subunit: I6G47_19020; nitrate reductase / nitrite oxidoreductase, beta subunit: narH; nitrate reductase gamma subunit: narI.
Step 2: Nitrite => Ammonia. Ammonia + 3 NAD+ + 2 H2O <=> Nitrite + 3 NADH + 3 H+ (R00787, EC 1.7.1.15, 1.7.1.4). Catalysed by nitrite reductase (NADH) large subunit: nirB (I6G47_14555); nitrite reductase (NADH) small subunit: nirD (I6G47_14560); nitrite reductase [NAD(P)H] large subunit: I6G47_12320.

This pathway is Nitrogen cycle - Delftia lacustris.
KEGG pathway dla01310
Class: Pathway map

## Modules complete in this genome
Dissimilatory nitrate reduction, nitrate => ammonia (M00530)
